One subsystem of Gut microbiome atlas model msp_1286, a genome-scale metabolic model of [Acidaminococcus] sp. CAG:917 (metagenomic species pangenome msp_1286): 5 reactions.
The model file names no subsystems; reactions are grouped by the subsystem or pathway that their identifiers have in BiGG, VMH, KEGG or MetaCyc, so a group may be only a fragment of its pathway.

- NADP + Isocitrate → NADPH + CO2 + 2-Oxoglutarate in the cytosol. Isocitrate:NADP+ oxidoreductase (decarboxylating) (EC 1.1.1.42), no gene assigned.
- NADPH + H+ + Oxidized glutathione → NADP + 2 GSH in the cytosol. glutathione:NADP+ oxidoreductase (EC 1.6.4.2, 1.8.1.7), no gene assigned.
- H2O2 + 2 GSH → 2 H2O + Oxidized glutathione in the cytosol. Glutathione:hydrogen-peroxide oxidoreductase (EC 1.11.1.9), no gene assigned.
- H2O + GSH ⇌ L-Glutamate + Cys-Gly in the cytosol. glutathione hydralase (periplasmic) (EC 2.3.2.2, 3.4.11.4), no gene assigned.
- H2O + Cys-Gly ⇌ Glycine + L-Cysteine in the cytosol. membrane alanyl aminopeptidase (EC 3.4.11.2, 3.4.11.1, 3.4.11.23, 3.4.13.3), no gene assigned.

Subsystem: Glutathione metabolism